Cardiolipin Biosynthesis CL(16:1(9Z)/22:5(7Z,10Z,13Z,16Z,19Z)/20:3(11Z,14Z,17Z)/18:1(9Z)) (SMP0288985)

Organism: Mus musculus
Category: Metabolite Pathway / Metabolic

Summary
Cardiolipin (CL) is an important component of the inner mitochondrial membrane where it constitutes about 20% of the total lipid composition. It is essential for the optimal function of numerous enzymes that are involved in mitochondrial energy metabolism (Wikipedia). Cardiolipin biosynthesis occurs mainly in the mitochondria, but there also exists an alternative synthesis route for CDP-diacylglycerol that takes place in the endoplasmic reticulum. This second route may supplement this pathway. All membrane-localized enzymes are coloured dark green in the image. First, dihydroxyacetone phosphate (or glycerone phosphate) from glycolysis is used by the cytosolic enzyme glycerol-3-phosphate dehydrogenase [NAD(+)] to synthesize sn-glycerol 3-phosphate. Second, the mitochondrial outer membrane enzyme glycerol-3-phosphate acyltransferase esterifies an acyl-group to the sn-1 position of sn-glycerol 3-phosphate to form 1-acyl-sn-glycerol 3-phosphate (lysophosphatidic acid or LPA). Third, the enzyme 1-acyl-sn-glycerol-3-phosphate acyltransferase converts LPA into phosphatidic acid (PA or 1,2-diacyl-sn-glycerol 3-phosphate) by esterifying an acyl-group to the sn-2 position of the glycerol backbone. PA is then transferred to the inner mitochondrial membrane to continue cardiolipin synthesis. Fourth, magnesium-dependent phosphatidate cytidylyltransferase catalyzes the conversion of PA into CDP-diacylglycerol. Fifth, CDP-diacylglycerol--glycerol-3-phosphate 3-phosphatidyltransferase synthesizes phosphatidylglycerophosphate (PGP). Sixth, phosphatidylglycerophosphatase and protein-tyrosine phosphatase dephosphorylates PGP to form phosphatidylglycerol (PG). Last, cardiolipin synthase catalyzes the synthesis of cardiolipin by transferring a phosphatidyl group from a second CDP-diacylglycerol to PG. It requires a divalent metal cation cofactor.

Reactions among these elements
1. Dihydroxyacetone phosphate + NADH => Glycerol 3-phosphate + NAD; catalysed by Glycerol-3-phosphate dehydrogenase [NAD(+)], cytoplasmic (Gpd1)
2. LysoPA(16:1(9Z)/0:0) + Clupanodonoyl-CoA => PA(16:1(9Z)/22:5(7Z,10Z,13Z,16Z,19Z)) + Coenzyme A; catalysed by 1-Acyl-sn-glycerol-3-phosphate acyltransferase epsilon (Agpat5)
3. Cytidine triphosphate + PA(16:1(9Z)/22:5(7Z,10Z,13Z,16Z,19Z)) => Pyrophosphate + CDP-DG(16:1(9Z)/22:5(7Z,10Z,13Z,16Z,19Z)); catalysed by Phosphatidate cytidylyltransferase 2 (Cds2)
4. CDP-DG(16:1(9Z)/22:5(7Z,10Z,13Z,16Z,19Z)) + Glycerol 3-phosphate => PGP(16:1(9Z)/22:5(7Z,10Z,13Z,16Z,19Z)) + Cytidine monophosphate; catalysed by CDP-diacylglycerol--glycerol-3-phosphate 3-phosphatidyltransferase, mitochondrial (Pgs1)

Proteins
Glycerol-3-phosphate dehydrogenase [NAD(+)], cytoplasmic (Gpd1, P13707); Glycerol-3-phosphate dehydrogenase [NAD(+)], cytoplasmic (Gpd1, Q5DTS5); 1-Acyl-sn-glycerol-3-phosphate acyltransferase epsilon (Agpat5, Q9D1E8); 1-acyl-sn-glycerol-3-phosphate acyltransferase epsilon (Agpat5, Q8CGN6); Phosphatidate cytidylyltransferase 2 (Cds2, Q99L43); Phosphatidate cytidylyltransferase 2 (Cds2, Q6NSU1); CDP-diacylglycerol--glycerol-3-phosphate 3-phosphatidyltransferase, mitochondrial (Pgs1, Q8BHF7); CDP-diacylglycerol--glycerol-3-phosphate 3-phosphatidyltransferase, mitochondrial (Pgs1, Q8R4R7); Phosphatidylglycerophosphatase and protein-tyrosine phosphatase 1 (Ptpmt1, Q66GT5); Phosphatidylglycerophosphatase and protein-tyrosine phosphatase 1 (Ptpmt1, Q9D622); Glycerol-3-phosphate acyltransferase; Cardiolipin synthase

Genes in the diagram
Gpam, Crls1

Metabolites
CDP-DG(16:1(9Z)/22:5(7Z,10Z,13Z,16Z,19Z)); Clupanodonoyl-CoA; Coenzyme A; Cytidine monophosphate; Cytidine triphosphate; Dihydroxyacetone phosphate; Glycerol 3-phosphate; Hydrogen Ion; LysoPA(16:1(9Z)/0:0); NAD; NADH; PA(16:1(9Z)/22:5(7Z,10Z,13Z,16Z,19Z)); PG(16:0/16:0); PGP(16:1(9Z)/22:5(7Z,10Z,13Z,16Z,19Z)); Phosphate; Pyrophosphate; Water

References
PMID 3027100, PMID 3755721, PMID 3015943, PMID 1721057, PMID 16682971, PMID 16141072